Carbon fixation in photosynthetic organisms - Mycobacterium sp. MOTT36Y
KEGG pathway mmm00710
Organism: Mycobacterium sp. MOTT36Y (Prokaryotes > Bacteria > Actinomycetota > Mycobacterium)
Genes are placed on KEGG's reference pathway by orthology. The organism may not use every step.
Class: Metabolism > Energy metabolism

## CAM (Crassulacean acid metabolism), dark (module M00168, complete in this genome)
1) Phosphoenolpyruvate + CO2 => Oxaloacetate. Orthophosphate + Oxaloacetate <=> H2O + Phosphoenolpyruvate + CO2 (R00345, EC 4.1.1.31). Catalysed by phosphoenolpyruvate carboxylase: W7S_15990.
2) Oxaloacetate => (S)-Malate. (S)-Malate + NAD+ <=> Oxaloacetate + NADH + H+ (R00342, EC 1.1.1.37). Catalysed by malate dehydrogenase: W7S_06285.

## Reductive pentose phosphate cycle (Calvin cycle) (module M00165, partly present)
1) CO2 + D-Ribulose 1,5-bisphosphate => 3-Phospho-D-glycerate. Reaction R00024. No gene is listed for this step.
2) 3-Phospho-D-glycerate => 3-Phospho-D-glyceroyl phosphate. ATP + 3-Phospho-D-glycerate <=> ADP + 3-Phospho-D-glyceroyl phosphate (R01512, EC 2.7.2.3). Catalysed by phosphoglycerate kinase: pgk (W7S_16005).
3) 3-Phospho-D-glyceroyl phosphate => D-Glyceraldehyde 3-phosphate. D-Glyceraldehyde 3-phosphate + Orthophosphate + NAD+ <=> 3-Phospho-D-glyceroyl phosphate + NADH + H+ (R01061, EC 1.2.1.12). Catalysed by glyceraldehyde 3-phosphate dehydrogenase (phosphorylating): W7S_16010.
4) D-Glyceraldehyde 3-phosphate <=> Glycerone phosphate (R01015, EC 5.3.1.1). Catalysed by triosephosphate isomerase (TIM): tpiA (W7S_16000).
5) D-Glyceraldehyde 3-phosphate + Glycerone phosphate => D-Fructose 1,6-bisphosphate. D-Fructose 1,6-bisphosphate <=> Glycerone phosphate + D-Glyceraldehyde 3-phosphate (R01068, EC 4.1.2.13). Catalysed by fructose-bisphosphate aldolase, class I: W7S_25620; fructose-bisphosphate aldolase, class II: W7S_23560.
6) D-Fructose 1,6-bisphosphate => D-Fructose 6-phosphate. D-Fructose 1,6-bisphosphate + H2O <=> D-Fructose 6-phosphate + Orthophosphate (R00762, EC 3.1.3.11). Catalysed by fructose-1,6-bisphosphatase II: glpX (W7S_05515).
7) D-Fructose 6-phosphate + D-Glyceraldehyde 3-phosphate <=> D-Erythrose 4-phosphate + D-Xylulose 5-phosphate (R01067, EC 2.2.1.1). Catalysed by transketolase: W7S_15950.
8) D-Erythrose 4-phosphate + Glycerone phosphate => Sedoheptulose 1,7-bisphosphate. Sedoheptulose 1,7-bisphosphate <=> Glycerone phosphate + D-Erythrose 4-phosphate (R01829, EC 4.1.2.13). Catalysed by fructose-bisphosphate aldolase, class I: W7S_25620; fructose-bisphosphate aldolase, class II: W7S_23560.
9) From the product of step 7: D-Erythrose 4-phosphate + D-Fructose 6-phosphate => Sedoheptulose 7-phosphate + D-Glyceraldehyde 3-phosphate. Sedoheptulose 7-phosphate + D-Glyceraldehyde 3-phosphate <=> D-Erythrose 4-phosphate + D-Fructose 6-phosphate (R08575, EC 2.2.1.2). Catalysed by transaldolase: W7S_15810, W7S_15955.
10) From the product of step 8: Sedoheptulose 1,7-bisphosphate => Sedoheptulose 7-phosphate. Reaction R01845. No gene is listed for this step.
11) Sedoheptulose 7-phosphate + D-Glyceraldehyde 3-phosphate <=> D-Ribose 5-phosphate + D-Xylulose 5-phosphate (R01641, EC 2.2.1.1). Catalysed by transketolase: W7S_15950.
12) D-Ribose 5-phosphate <=> D-Ribulose 5-phosphate (R01056, EC 5.3.1.6). Catalysed by ribose 5-phosphate isomerase B: W7S_07510.
13) From the product of step 11: D-Xylulose 5-phosphate => D-Ribulose 5-phosphate. D-Ribulose 5-phosphate <=> D-Xylulose 5-phosphate (R01529, EC 5.1.3.1). Catalysed by ribulose-phosphate 3-epimerase: W7S_16120.
14) D-Ribulose 5-phosphate => D-Ribulose 1,5-bisphosphate. Reaction R01523. No gene is listed for this step.

## Further reactions
- Pyruvate => Phosphoenolpyruvate. ATP + Pyruvate + Orthophosphate <=> AMP + Phosphoenolpyruvate + Diphosphate (R00206, EC 2.7.9.1). Catalysed by pyruvate, orthophosphate dikinase: W7S_05670, W7S_08600.

## Modules complete in this genome
- CAM (Crassulacean acid metabolism), dark (M00168)
